One subsystem of Pseudomonas_aeruginosa_T63266_SEED_model (liaochen1988/Source_code_for_Pseudomonas_Metabolomics_Paper), a genome-scale metabolic model of Pseudomonas aeruginosa: 6 reactions and 1 gene.
The model file names no subsystems; reactions are grouped by the subsystem or pathway that their identifiers have in BiGG, VMH, KEGG or MetaCyc, so a group may be only a fragment of its pathway.

1. hydroxycinnamoyl CoA anthocyanidin 3 5 diglucoside 5 O glucoside 6 O hydroxycinnamoyltransferase, EC 2.3.1.153
   4-Coumaroyl-CoA + Pelargonin <-> CoA + Pelargonidin 3-O-beta-D-glucoside 5-O-(6-coumaroyl-beta-D-glucoside)  (cytosol_0)
   Genes: fig|287.6635.peg.6112

2. hydroxycinnamoyl CoA anthocyanidin 3 5 diglucoside 5 O glucoside 6 O hydroxycinnamoyltransferase, EC 2.3.1.153
   Caffeoyl-CoA + Cyanin <-> CoA + Cyanidin 3-glucoside 5-caffeoylglucoside  (cytosol_0)
   Genes: fig|287.6635.peg.6112

3. hydroxycinnamoyl CoA anthocyanidin 3 5 diglucoside 5 O glucoside 6 O hydroxycinnamoyltransferase, EC 2.3.1.153
   Caffeoyl-CoA + Delphin <-> CoA + Delphinidin 3-glucoside 5-caffoyl-glucoside  (cytosol_0)
   Genes: fig|287.6635.peg.6112

4. hydroxycinnamoyl CoA anthocyanidin 3 5 diglucoside 5 O glucoside 6 O hydroxycinnamoyltransferase, EC 2.3.1.153
   4-Coumaroyl-CoA + Delphin <-> CoA + Delphinidin 3-O-beta-D-glucoside 5-O-(6-coumaroyl-beta-D-glucoside)  (cytosol_0)
   Genes: fig|287.6635.peg.6112

5. hydroxycinnamoyl CoA anthocyanidin 3 5 diglucoside 5 O glucoside 6 O hydroxycinnamoyltransferase, EC 2.3.1.153
   Caffeoyl-CoA + Pelargonin <-> CoA + Pelargonidin 3-glucoside 5-caffeoylglucoside  (cytosol_0)
   Genes: fig|287.6635.peg.6112

6. hydroxycinnamoyl CoA anthocyanidin 3 5 diglucoside 5 O glucoside 6 O hydroxycinnamoyltransferase, EC 2.3.1.153
   4-Coumaroyl-CoA + Cyanin <-> CoA + Cyanidin 3-O-beta-D-glucoside 5-O-(6-coumaroyl-beta-D-glucoside)  (cytosol_0)
   Genes: fig|287.6635.peg.6112

Subsystem: Anthocyanin biosynthesis